One subsystem of bin_066 (David-Lee86/min-com-choc), a genome-scale metabolic model of an organism or community that the file does not name: 3 reactions and 2 genes.

1. RXN-14729
   an [HPr protein]-Nπ-phospho-L-histidine [cytosol] + 2-amino-2-deoxy-D-gluconate [extracellular] -> 2-amino-2-deoxy-D-gluconate 6-phosphate [cytosol] + an [HPr]-L-histidine [cytosol]
   Genes: bin_066_contig30_24766_25185_-

2. 6-phospho-D-glucosaminate ammonia-lyase (2-dehydro-3-deoxy-6-phospho-D-gluconate-forming)
   2-amino-2-deoxy-D-gluconate 6-phosphate -> 2-dehydro-3-deoxy-D-gluconate 6-phosphate + ammonium  (cytosol)

3. 2-dehydro-3-deoxy-D-gluconate-6-phosphate
   2-dehydro-3-deoxy-D-gluconate 6-phosphate -> D-glyceraldehyde 3-phosphate + pyruvate  (cytosol)
   Genes: bin_066_contig6_19543_20181_+

Subsystem: D-glucosaminate degradation